Lactobacillus plantarum strain Nizo2766 (Tjmoutinho/Lactobacillus): Glyoxylate and dicarboxylate metabolism
Organism: Lactiplantibacillus plantarum
7 reactions and 6 genes.
The model file names no subsystems; reactions are grouped by the subsystem or pathway that their identifiers have in BiGG, VMH, KEGG or MetaCyc, so a group may be only a fragment of its pathway.

1. (R)-Glycerate:NAD+ oxidoreductase (rxn01280_c), EC 1.1.1.60
   NAD + Glycerate ⇌ NADH + H+ + Tartronate semialdehyde  (cytosol)
   Genes: 1590_._212_._peg_._3020 or 1590_._212_._peg_._3020

2. (R)-Glycerate:NADP+ oxidoreductase (rxn01281_c), EC 1.1.1.60
   NADP + Glycerate ⇌ NADPH + H+ + Tartronate semialdehyde  (cytosol)
   Genes: 1590_._212_._peg_._3020 or 1590_._212_._peg_._3020

3. (R,R)-tartrate hydro-lyase (oxaloacetate-forming) (rxn00245_c), EC 4.2.1.32
   Tartrate → H2O + Oxaloacetate  (cytosol)
   Genes: 1590_._212_._peg_._94 or 1590_._212_._peg_._93

4. Glycolate:NADP+ oxidoreductase (rxn00324_c), EC 1.1.1.26, 1.1.1.79
   NADP + Glycolate ⇌ NADPH + Glyoxalate + H+  (cytosol)
   Genes: 1590_._212_._peg_._3142 and 1590_._212_._peg_._3142

5. Glycolate:NAD+ oxidoreductase (rxn00512_c), EC 1.1.1.26, 1.1.1.29, 1.1.99.14
   NAD + Glycolate ⇌ NADH + Glyoxalate + H+  (cytosol)
   Genes: (1590_._212_._peg_._3142 and 1590_._212_._peg_._3142) or 1590_._212_._peg_._3142

6. glycine synthase (rxn00908_c), EC 1.4.4.2, 1.8.1.4, 2.1.2.10
   NAD + Glycine + Tetrahydrofolate ⇌ NADH + CO2 + NH3 + 5-10-Methylenetetrahydrofolate  (cytosol)
   Genes: 1590_._212_._peg_._1130

7. hydroxypyruvate carboxy-lyase (glycolaldehyde-forming) (rxn01014_c), EC 4.1.1.40
   H+ + Hydroxypyruvate ⇌ CO2 + Glycolaldehyde  (cytosol)
   Genes: 1590_._212_._peg_._1011

Genes: 1590_._212_._peg_._3020, 1590_._212_._peg_._94, 1590_._212_._peg_._93, 1590_._212_._peg_._3142, 1590_._212_._peg_._1130, 1590_._212_._peg_._1011